# Phosphatidylethanolamine Biosynthesis PE(16:1(9Z)/20:3(5Z,8Z,11Z)) (SMP0087601, PW088620)

Organism: Rattus norvegicus
Category: Metabolite Pathway / Metabolic
Propagated by homology from PW016058

## Description
Phosphatidylethanolamines (PE) are a class of phospholipids that incorporate a phosphoric acid headgroup into a diacylglycerol backbone. They are the second most abundant phospholipid in eukaryotic cell membranes, and contrary to phosphatidylcholine, it is concentrated with phosphatidylserine in the cell membrane's inner leaflet. In the visualization, all enzymes that are dark green in colour are membrane-localized. The first pathway synthesizes phosphatidylethanolamine from ethanolamine via the Kennedy pathway. First, the cytosol-localized enzyme choline/ethanolamine kinase catalyzes the conversion of choline into phosphocholine. Second, choline-phosphate cytidylyltransferase, localized to the endoplasmic reticulum membrane, catalyzes the conversion of phosphocholine to CDP-choline. Last, choline/ethanolaminephosphotransferase catalyzes phosphatidylcholine biosynthesis from CDP-choline. It requires either magnesium or manganese ions as cofactors. Phosphatidylethanolamine is also synthesized from phosphatidylserine at the mitochondrial inner membrane by phosphatidylserine decarboxylase. Phosphatidylserine, itself, is synthesized using a base-exchange reaction with phosphatidylcholine. This reaction is catalyzed by phosphatidylserine synthase which is located in the endoplasmic reticulum membrane.

## Proteins
Phosphatidylserine decarboxylase proenzyme, mitochondrial (Pisd, D3ZAW2); Phosphatidylserine synthase 1 (Ptdss1, Q5PQL5); Ethanolamine-phosphate cytidylyltransferase (Pcyt2, O88637); Choline kinase alpha (Chka, Q01134); Cholinephosphotransferase 1 (Chpt1, Q66H21)

## Metabolites
Adenosine diphosphate; Adenosine triphosphate; CDP-Ethanolamine; Carbon dioxide; Choline; Cytidine monophosphate; Cytidine triphosphate; DG(16:1(9Z)/20:3(5Z,8Z,11Z)/0:0); Ethanolamine; Hydrogen Ion; L-Serine; O-Phosphoethanolamine; PC(16:1(9Z)/20:3(5Z,8Z,11Z)); PE(16:1(9Z)/20:3(5Z,8Z,11Z)); PS(16:1(9Z)/20:3(5Z,8Z,11Z)); Pyrophosphate

## Steps
1. L-Serine + PC(16:1(9Z)/20:3(5Z,8Z,11Z)) => PS(16:1(9Z)/20:3(5Z,8Z,11Z)) + Choline; catalysed by Phosphatidylserine synthase 1 (Ptdss1); EC 2.7.8.-
2. Transport: PS(16:1(9Z)/20:3(5Z,8Z,11Z)) [Endoplasmic Reticulum Membrane] => PS(16:1(9Z)/20:3(5Z,8Z,11Z)) [Mitochondrial Inner Membrane]
3. PS(16:1(9Z)/20:3(5Z,8Z,11Z)) => PE(16:1(9Z)/20:3(5Z,8Z,11Z)) + Carbon dioxide; catalysed by Phosphatidylserine decarboxylase proenzyme, mitochondrial (Pisd)
4. Transport: PE(16:1(9Z)/20:3(5Z,8Z,11Z)) [Endoplasmic Reticulum Membrane] => PE(16:1(9Z)/20:3(5Z,8Z,11Z)) [Mitochondrial Inner Membrane]
5. Ethanolamine + Adenosine triphosphate => Adenosine diphosphate + Hydrogen Ion + O-Phosphoethanolamine; catalysed by Choline/ethanolamine kinase (Chka); EC 2.7.1.82
6. Cytidine triphosphate + O-Phosphoethanolamine => CDP-Ethanolamine + Pyrophosphate; catalysed by Ethanolamine-phosphate cytidylyltransferase (Pcyt2); EC 2.7.7.14
7. CDP-Ethanolamine + DG(16:1(9Z)/20:3(5Z,8Z,11Z)/0:0) => Cytidine monophosphate + PE(16:1(9Z)/20:3(5Z,8Z,11Z)); catalysed by Cholinephosphotransferase 1 (Chpt1)

## Linked pathways
Phosphatidylcholine Biosynthesis via PC(16:1(9Z)/20:3(5Z,8Z,11Z))

## References
PMID 15057822, PMID 15632090, PMID 22673903, PMID 15489334, PMID 6862014, PMID 2618245